Triacylglycerol synthesis in Homo sapiens
Subsystem of ecModel_batch (SysBioChalmers/EnzymeConstrained_humanModels), a genome-scale metabolic model of Homo sapiens. It holds 21 reactions and 34 genes.

- DHAP + R Total Coenzyme A -> acylglycerone-phosphate + CoA in the cytosol. Dihydroxyacetone Phosphate Acyltransferase (EC 2.3.1.42), encoded by GNPAT. Closed in the default model.
- DHAP + R Total Coenzyme A -> acylglycerone-phosphate + CoA in the peroxisome. Dihydroxyacetone Phosphate Acyltransferase (EC 2.3.1.42), encoded by GNPAT. Closed in the default model.
- acylglycerone-phosphate + H+ + NADPH -> NADP+ + Lysophosphatidic Acid in the peroxisome. Acyl-DHAP Reductase (EC 1.1.1.101), no gene assigned.
- H2O + TAG-VLDL pool -> H+ + 1,2-diacylglycerol-LD-TAG pool + R Total 3 Position in the extracellular. Lipase (EC 3.1.1.3), encoded by LIPG or LIPC or LPL or PNLIP or LIPF or PNLIPRP1 or PNLIPRP2. Closed in the default model.
- sn-glycerol-3-phosphate + R Total Coenzyme A -> pmet_GPAM in the cytosol. Glycerol-3-Phosphate Acyltransferase (arm), encoded by GPAM or MBOAT2.
- 0.0030259 prot_Q9HCL2 [extracellular] + pmet_GPAM [cytosol] -> CoA [cytosol] + 2 H+ [cytosol] + Lysophosphatidic Acid [cytosol]. Glycerol-3-Phosphate Acyltransferase (No1), encoded by GPAM.
- 2 H+ + R Total 2 Coenzyme A + Lysophosphatidic Acid -> CoA + phosphatidate-LD-TAG pool in the cytosol. 1-Acylglycerol-3-Phosphate O-Acyltransferase 1 (EC 2.3.1.51), encoded by AGPAT4 or MBOAT2 or AGPAT5 or GPAT4 or AGPAT3 or AGPAT2 or AGPAT1 or ENSG00000206324 or ENSG00000226467 or ENSG00000227642 or ENSG00000228892 or ENSG00000235758 or ENSG00000236873 or ENSG00000284980. Closed in the default model.
- 1.4172e-07 prot_Q6ZWT7 [extracellular] + pmet_GPAM [cytosol] -> CoA [cytosol] + 2 H+ [cytosol] + Lysophosphatidic Acid [cytosol]. Glycerol-3-Phosphate Acyltransferase (No2), encoded by MBOAT2.
- sn-glycerol-3-phosphate + R Total Coenzyme A -> pmet_GPAMm in the mitochondria. Glycerol-3-Phosphate Acyltransferase (arm), encoded by GPAM or GPAT3 or GPAT4 or GPAT2.
- 0.0030259 prot_Q9HCL2 [extracellular] + pmet_GPAMm [mitochondria] -> CoA [mitochondria] + 2 H+ [mitochondria] + Lysophosphatidic Acid [mitochondria]. Glycerol-3-Phosphate Acyltransferase (No1), encoded by GPAM.
- 0.0030259 prot_Q53EU6 [extracellular] + pmet_GPAMm [mitochondria] -> CoA [mitochondria] + 2 H+ [mitochondria] + Lysophosphatidic Acid [mitochondria]. Glycerol-3-Phosphate Acyltransferase (No2), encoded by GPAT3.
- 0.0030259 prot_Q86UL3 [extracellular] + pmet_GPAMm [mitochondria] -> CoA [mitochondria] + 2 H+ [mitochondria] + Lysophosphatidic Acid [mitochondria]. Glycerol-3-Phosphate Acyltransferase (No3), encoded by GPAT4.
- 0.0030259 prot_Q6NUI2 [extracellular] + pmet_GPAMm [mitochondria] -> CoA [mitochondria] + 2 H+ [mitochondria] + Lysophosphatidic Acid [mitochondria]. Glycerol-3-Phosphate Acyltransferase (No4), encoded by GPAT2.
- H2O + PG-CL pool + 1.3275e-08 prot_Q9NZ20 -> H+ + 1 Acyl Phosphoglycerol + R Total 2 Position in the extracellular. Phospholipase (No1), encoded by PLA2G3.
- 1,2-diacylglycerol-LD-TAG pool + R Total 3 Coenzyme A -> CoA + TAG-VLDL pool in the cytosol. Diacylglycerol Acyltransferase (EC 1.14.19.1), encoded by DGAT2 or DGAT1 or ENSG00000285482. Closed in the default model.
- H2O + TAG-VLDL pool -> 1,2-diacylglycerol-LD-TAG pool + H+ + R Total 3 Position in the cytosol. Lipase (EC 3.1.1.3), encoded by PNPLA3 or LIPC or CEL or LPL. Closed in the default model.
- 1,2-diacylglycerol-LD-TAG pool [cytosol] + H2O [cytosol] + 5.7636e-07 prot_P06858 [extracellular] -> 1-acylglycerol-3P-LD-TG1 pool [cytosol] + H+ [cytosol] + R Total [cytosol]. Lipase (No1), encoded by LPL.
- 1-acylglycerol-3P-LD-TG1 pool [cytosol] + H2O [cytosol] + 0.00024582 prot_Q99685 [extracellular] -> glycerol [cytosol] + H+ [cytosol] + R Total 2 Position [cytosol]. Lipase (No1), encoded by MGLL.
- 1-acylglycerol-3P-LD-TG1 pool + R Total Coenzyme A -> pmet_MOGAT in the cytosol. Monoacylglycerol Acyltransferase (arm), encoded by MOGAT1 or MOGAT2.
- 0.00036952 prot_Q96PD6 [extracellular] + pmet_MOGAT [cytosol] -> 1,2-diacylglycerol-LD-TAG pool [cytosol] + CoA [cytosol]. Monoacylglycerol Acyltransferase (No1), encoded by MOGAT1.
- 0.00036952 prot_Q3SYC2 [extracellular] + pmet_MOGAT [cytosol] -> 1,2-diacylglycerol-LD-TAG pool [cytosol] + CoA [cytosol]. Monoacylglycerol Acyltransferase (No2), encoded by MOGAT2.